Purine metabolism in an organism or community that the file does not name
Subsystem of SRR9275041.asm1 (Gibbons-Lab/2021_microbiome_course_data), a genome-scale metabolic model of an organism or community that the file does not name. It holds 12 reactions and 9 genes.
The model file names no subsystems; reactions are grouped by the subsystem or pathway that their identifiers have in BiGG, VMH, KEGG or MetaCyc, so a group may be only a fragment of its pathway.

1. DGTP:pyruvate 2-O-phosphotransferase, cytosol, EC 2.7.1.40
   DGDP + H+ + Phosphoenolpyruvate => DGTP + Pyruvate  (cytosol)
   Genes: k141_21_58
   Rhea 30791, 30792; KEGG R01858; MetaNetX MNXR95613

2. ANTDR
   ATP + Reduced FMN => DATP + FMN C17H19N4O9P + H2O  (cytosol)
   Genes: k141_43_196

3. AP3S
   ADP + ATP + 4 H+ => P1,P3-Bis(5-adenosyl) triphosphate + Diphosphate  (cytosol)
   Genes: k141_28_5

4. TPHAP
   H2O + P1,P3-Bis(5-adenosyl) triphosphate => ADP + AMP + 5 H+  (cytosol)

5. ATAH_1
   Allantoate + H2O <=> (-)-Ureidoglycolate + Urea  (cytosol)

6. Deoxyguanosine kinase, EC 2.7.1.113, 2.7.1.145, 2.7.1.74
   ATP + Deoxyguanosine => ADP + DGMP + H+  (cytosol)
   Genes: k141_43_60
   Rhea 19201, 19202; KEGG R01967; MetaNetX MNXR97323

7. GDPDPKE
   ATP + GTP + 6 H+ => AMP + PppGpp  (cytosol)
   Genes: k141_40_108 or k141_40_141

8. GDTPR
   H2O + PppGpp => 8 H+ + Phosphate + Guanosine 3',5'-bis(diphosphate)  (cytosol)
   Genes: k141_21_27 or k141_40_108

9. PPGPPDPE
   H2O + PppGpp => GTP + 7 H+ + Diphosphate  (cytosol)
   Genes: k141_40_141

10. Ribosylpyrimidine nucleosidase, EC 3.2.2.1, 3.2.2.8
   Guanosine + H2O => Guanine + D-Ribose  (cytosol)
   Genes: k141_19_25 or k141_43_30
   Rhea 30771, 30772; KEGG R01677; MetaNetX MNXR100392

11. RNTR2_2
   Reduced FMN + GTP => DGTP + FMN C17H19N4O9P + H2O  (cytosol)
   Genes: k141_43_196

12. DATP:pyruvate O2-phosphotransferase Purine metabolism EC:2.7.1.40
   DADP + H+ + Phosphoenolpyruvate => DATP + Pyruvate  (cytosol)
   Genes: k141_21_58
   Rhea 30727, 30728; KEGG R01138; MetaNetX MNXR97145

Genes: k141_21_58, k141_43_196, k141_28_5, k141_43_60, k141_40_108, k141_40_141, k141_21_27, k141_19_25, k141_43_30